Model Exported from COBRA Toolbox (hongzhonglu/yeast_GEM_multi_omics_analysis): Dipeptidases
Organism: Saccharomyces cerevisiae S288C
12 reactions and 3 genes.

- H2O + Met-Ala <=> L-methionine + L-alanine in the cytoplasm. Methionine aminopeptidase 2 (MAP 2) (MetAP 2) (EC 3.4.11.18) (Peptidase M), encoded by MAP2 or MAP1. added after new annotation (PR #142)
- H2O + Ala-Gly <=> L-alanine + L-glycine in the cytoplasm. Vacuolar aminopeptidase 1 (EC 3.4.11.22) (Aminopeptidase yscI) (Leucine aminopeptidase IV) (LAPIV) (Lysosomal aminopeptidase III) (Polypeptidase) (Vacuolar aminopeptidase I), encoded by APE1. added after new annotation (PR #142)
- H2O + Ala-Leu <=> L-leucine + L-alanine in the cytoplasm. Vacuolar aminopeptidase 1 (EC 3.4.11.22) (Aminopeptidase yscI) (Leucine aminopeptidase IV) (LAPIV) (Lysosomal aminopeptidase III) (Polypeptidase) (Vacuolar aminopeptidase I), encoded by APE1. added after new annotation (PR #142)
- H2O + Gly-Met => L-methionine + L-glycine in the cytoplasm. dipeptidase, no gene assigned.
- H2O + Ala-Asp => L-aspartate + L-alanine in the cytoplasm. dipeptidase, no gene assigned.
- H2O + Ala-Glu => L-glutamate + L-alanine in the cytoplasm. L-alanyl-gamma-L-glutamate peptidase, no gene assigned.
- H2O + Ala-Gln => L-glutamine + L-alanine in the cytoplasm. cytosol nonspecific dipeptidase, no gene assigned.
- H2O + Ala-His => L-histidine + L-alanine in the cytoplasm. Cytosol non-specific dipeptidase, no gene assigned.
- H2O + Ala-Thr => L-alanine + L-threonine in the cytoplasm. Cytosol non-specific dipeptidase, no gene assigned.
- H2O + Gly-Asn => L-asparagine + L-glycine in the cytoplasm. Cytosol non-specific dipeptidase, no gene assigned.
- H2O + Gly-Gln => L-glutamine + L-glycine in the cytoplasm. Cytosol non-specific dipeptidase, no gene assigned.
- H2O + Gly-Glu => L-glutamate + L-glycine in the cytoplasm. cytosol nonspecific dipeptidase, no gene assigned.

Genes: MAP2, MAP1, APE1